One subsystem of Lactobacillus brevis ATCC 14869 = DSM 20054 (Tjmoutinho/Lactobacillus), a genome-scale metabolic model of Levilactobacillus brevis ATCC 14869 = DSM 20054: 7 reactions and 11 genes.
The model file names no subsystems; reactions are grouped by the subsystem or pathway that their identifiers have in BiGG, VMH, KEGG or MetaCyc, so a group may be only a fragment of its pathway.

1. Propane-1,2-diol hydro-lyase, EC 4.2.1.28
   1,2-Propanediol → H2O + Propanal  (cytosol)
   Genes: 649758_._4_._peg_._742 or 649758_._4_._peg_._740 or 649758_._4_._peg_._741

2. Propane-1,3-diol:NAD+ 1-oxidoreductase, EC 1.1.1.1, 1.1.1.202
   NADH + H+ + Propanal ⇌ NAD + Optal  (cytosol)
   Genes: 649758_._4_._peg_._1427

3. ATP:propanoate phosphotransferase, EC 2.7.2.1, 2.7.2.15
   ATP + Propionate ⇌ ADP + Propionyl phosphate  (cytosol)
   Genes: (649758_._4_._peg_._1680 or 649758_._4_._peg_._2203) or 649758_._4_._peg_._728

4. propanoyl-CoA:phosphate propanoyltransferase, EC 2.3.1.-, 2.3.1.222, 2.3.1.8
   Phosphate + Propionyl-CoA ⇌ CoA + Propionyl phosphate  (cytosol)
   Genes: 649758_._4_._peg_._2133

5. (S)-Methylmalonyl-CoA hydrolase, EC 3.1.2.17
   H2O + D-methylmalonyl-CoA ⇌ CoA + H+ + Methylmalonate  (cytosol)
   Genes: 649758_._4_._peg_._1285

6. 2-Hydroxybutyrate:NAD+ oxidoreductase, EC 1.1.1.27
   NAD + 2-Hydroxybutyrate ⇌ NADH + H+ + 2-Oxobutyrate  (cytosol)
   Genes: 649758_._4_._peg_._216 or 649758_._4_._peg_._2435

7. propanoyl-CoA:formate C-propanoyltransferase, EC 2.3.1.-, 2.3.1.54
   CoA + 2-Oxobutyrate → Formate + Propionyl-CoA  (cytosol)

Subsystem: Propanoate metabolism